One subsystem of Model Exported from COBRA Toolbox (hongzhonglu/Unified_Yeast_GEMs_Database), a genome-scale metabolic model of Yarrowia lipolytica CLIB122: 3 reactions.

- Decanedioate [cytoplasm] -> Decanedioate [peroxisome]. Decanedioate peroxisomal transport, no gene assigned.
- Dodecanedioate [cytoplasm] -> Dodecanedioate [peroxisome]. Dodecanedioate peroxisomal transport, no gene assigned.
- Hexadecanedioate [cytoplasm] -> DHexadecanedioate [peroxisome]. Hexadecanedioate peroxisomal transport, no gene assigned.

Subsystem: Transport, Peroxisomal